Lactobacillus plantarum strain CRL 1506 (Tjmoutinho/Lactobacillus): Streptomycin biosynthesis
Organism: Lactiplantibacillus plantarum
4 reactions and 5 genes.
The model file names no subsystems; reactions are grouped by the subsystem or pathway that their identifiers have in BiGG, VMH, KEGG or MetaCyc, so a group may be only a fragment of its pathway.

reaction | equation | compartment | EC | gene rule | PMID
rxn01997_c: dTDPglucose 4,6-hydro-lyase | dTDPglucose => H2O + dTDP-4-oxo-6-deoxy-D-glucose | cytosol | 4.2.1.46 | 1590_._167_._peg_._2971 | -
rxn00883_c: 1D-myo-Inositol 3-phosphate phosphohydrolase | H2O + Inositol 3-phosphate => Phosphate + L-Inositol | cytosol | 3.1.3.25 | 1590_._167_._peg_._704 | -
rxn01593_c: ATP:streptomycin 6-phosphotransferase | ATP + Streptomycin <=> ADP + Streptomycin 6-phosphate | cytosol | 2.7.1.72 | 1590_._167_._peg_._465 or 1590_._167_._peg_._947 | -
rxn00216_c: ATP:D-glucose 6-phosphotransferase | ATP + D-Glucose <=> ADP + H+ + D-glucose-6-phosphate | cytosol | 2.7.1.1, 2.7.1.2 | 1590_._167_._peg_._2382 | -